SRR9221928.asm1 (Gibbons-Lab/2021_microbiome_course_data): Oxidative Phosphorylation
Organism: an organism or community that the file does not name
31 reactions and 31 genes.
The model file names no subsystems; reactions are grouped by the subsystem or pathway that their identifiers have in BiGG, VMH, KEGG or MetaCyc, so a group may be only a fragment of its pathway.

- ADP [cytosol] + 4 H+ [periplasm] + Phosphate [cytosol] <-> ATP [cytosol] + H2O [cytosol] + 3 H+ [cytosol]. ATP synthase (four protons for one ATP) (periplasm) (EC 3.6.3.14), encoded by (k141_107_110 and k141_107_117) or (k141_107_117 and k141_107_118) or (k141_107_110 and k141_107_117 and k141_107_118). MetaNetX MNXR96136.
- ATP [cytosol] + Calcium [extracellular space] + H2O [cytosol] -> ADP [cytosol] + Calcium [cytosol] + H+ [cytosol] + Phosphate [cytosol]. Calcium transport via ABC system (EC 3.6.3.8), encoded by k141_293_206. Rhea 18105, 18106; MetaNetX MNXR96434.
- 2 Ferricytochrome c C42H52FeN8O6S2 [cytosol] + 2 H+ [cytosol] + Ubiquinol-8 [cytosol] -> 2 Ferrocytochrome c C42H53FeN8O6S2 [cytosol] + 2 H+ [periplasm] + Ubiquinone-8 [cytosol]. Ubiquinol   cytochrome c reductase, no gene assigned. MetaNetX MNXR96964.
- 2 H+ [cytosol] + 0.5 O2 [cytosol] + Ubiquinol-8 [cytosol] -> H2O [cytosol] + 2 H+ [extracellular space] + Ubiquinone-8 [cytosol]. Cytochrome oxidase bd (ubiquinol-8: 2 protons), encoded by k141_276_68 or k141_276_69. MetaNetX MNXR97031.
- 2 H+ [cytosol] + 0.5 O2 [cytosol] + Ubiquinol-8 [cytosol] -> H2O [cytosol] + 2 H+ [periplasm] + Ubiquinone-8 [cytosol]. Cytochrome oxidase bd (ubiquinol-8: 2 protons) (periplasm), encoded by k141_276_68. MetaNetX MNXR97031.
- Glycerol 3-phosphate + Ubiquinone-8 -> Dihydroxyacetone phosphate + Ubiquinol-8 in the cytosol. Glycerol-3-phosphate dehydrogenase (ubiquinone-8), encoded by k141_178_22. Rhea 28751, 28752; MetaNetX MNXR99880.
- Hydrogen [cytosol] + 2 H+ [cytosol] + Ubiquinone-8 [cytosol] -> 2 H+ [periplasm] + Ubiquinol-8 [cytosol]. Hydrogenase (ubiquinone-8: 2 protons) (periplasm), encoded by (k141_178_16 and k141_178_17) or (k141_178_16 and k141_178_17 and k141_178_18). Rhea 29059, 29060; MetaNetX MNXR100753.
- 2-Demethylmenaquinone 8 [cytosol] + Hydrogen [cytosol] + 2 H+ [cytosol] -> 2-Demethylmenaquinol 8 [cytosol] + 2 H+ [periplasm]. Hydrogenase (Demethylmenaquinone-8: 2 protons) (periplasm) (EC 1.18.99.1), encoded by (k141_178_16 and k141_178_17) or (k141_178_16 and k141_178_17 and k141_178_18). MetaNetX MNXR100755.
- D-Lactate + Ubiquinone-8 -> Pyruvate + Ubiquinol-8 in the cytosol. D-lactate dehydrogenase, encoded by k141_326_21. Rhea 29079, 29080; MetaNetX MNXR101039.
- H2O + Pyruvate + Ubiquinone-8 -> Acetate + CO2 + Ubiquinol-8 in the cytosol. Pyruvate oxidase, encoded by k141_268_170. Rhea 29167, 29168; MetaNetX MNXR103067.
- L-Lactate + Ubiquinone-8 -> Pyruvate + Ubiquinol-8 in the cytosol. L-Lactate dehydrogenase (ubiquinone) (EC 1.1.2.3), encoded by k141_169_34. MetaNetX MNXR101273.
- 4 H+ [cytosol] + NADH [cytosol] + Ubiquinone-8 [cytosol] -> 3 H+ [periplasm] + NAD+ [cytosol] + Ubiquinol-8 [cytosol]. NADH dehydrogenase (ubiquinone-8 & 3 protons) (periplasm) (EC 1.6.5.3), encoded by k141_268_114 or (k141_268_112 and k141_268_114). MetaNetX MNXR101864.
- 2-Demethylmenaquinone 8 [cytosol] + 4 H+ [cytosol] + NADH [cytosol] -> 2-Demethylmenaquinol 8 [cytosol] + 3 H+ [periplasm] + NAD+ [cytosol]. NADH dehydrogenase (demethylmenaquinone-8 & 3 protons) (periplasm) (EC 1.6.5.3), encoded by k141_268_114 or (k141_268_112 and k141_268_114). MetaNetX MNXR101866.
- H+ + NADH + Ubiquinone-8 -> NAD+ + Ubiquinol-8 in the cytosol. NADH dehydrogenase (ubiquinone-8 ), encoded by k141_268_114 or k141_89_63. Rhea 29107, 29108; MetaNetX MNXR101872.
- 2-Demethylmenaquinone 8 + H+ + NADH -> 2-Demethylmenaquinol 8 + NAD+ in the cytosol. NADH dehydrogenase (demethylmenaquinone-8 & 0 protons), encoded by k141_268_114 or k141_89_63 or (k141_268_113 and k141_268_114). Rhea 30507, 30508; MetaNetX MNXR101876.
- NAD+ + NADPH -> NADH + NADP+ in the cytosol. NAD transhydrogenase (EC 1.6.1.1, 1.6.1.2, 1.6.1.3), encoded by k141_122_63 or k141_174_25. Rhea 11692, 11693; KEGG R00112; MetaNetX MNXR101898.
- 5 H+ + 3 NADH + Nitrite -> 2 H2O + 3 NAD+ + Ammonium in the cytosol. Nitrite Reductase (NADH) (EC 1.7.1.15, 1.7.1.4), encoded by k141_103_2 or k141_122_7. Rhea 24628, 24629; KEGG R00787; MetaNetX MNXR102062.
- ATP + Phosphate -> ADP + Diphosphate in the cytosol. Polyphosphate kinase, encoded by k141_293_215.
- ATP + Diphosphate -> ADP + Inorganic triphosphate in the cytosol. Polyphosphate kinase, encoded by k141_293_215.
- 2 O2 + Ubiquinol-8 -> 2 H+ + 2 Superoxide anion + Ubiquinone-8 in the cytosol. Quinol monooxygenase (Ubiquinol-8), no gene assigned. Rhea 29175, 29176; MetaNetX MNXR103392.
- FADH2 + Ubiquinone-8 -> FAD + Ubiquinol-8 in the cytosol. Succinate dehyrdogenase, encoded by k141_122_85. MetaNetX MNXR104630.
- Ubiquinone-8 + Succinate -> Fumarate + Ubiquinol-8 in the cytosol. Succinate dehydrogenase (irreversible), encoded by k141_393_50. Rhea 29187, 29188; MetaNetX MNXR99641.
- 2 H+ [periplasm] + NADH [cytosol] + NADP+ [cytosol] -> 2 H+ [cytosol] + NAD+ [cytosol] + NADPH [cytosol]. NAD(P) transhydrogenase (periplasm) (EC 1.6.1.1), encoded by k141_122_63. MetaNetX MNXR104805.
- H+ + NADPH + Oxidized thioredoxin -> NADP+ + Reduced thioredoxin in the cytosol. Thioredoxin reductase (NADPH) (EC 1.6.4.5, 1.8.1.9), encoded by k141_110_9 or k141_257_37 or k141_304_33 or k141_37_1 or (k141_257_37 and k141_304_33). KEGG R02016; MetaNetX MNXR104766.
- 2 H+ [cytosol] + Menaquinol 8 [cytosol] + 0.5 O2 [cytosol] -> H2O [cytosol] + 2 H+ [periplasm] + Menaquinone 8 [cytosol]. Cytochrome oxidase bd (menaquinol-8: 2 protons) (periplasm), encoded by k141_276_68 or (k141_122_55 and k141_276_68 and k141_276_69 and k141_393_90). MetaNetX MNXR97032.
- Glycerol 3-phosphate + Menaquinone 8 -> Dihydroxyacetone phosphate + Menaquinol 8 in the cytosol. Glycerol-3-phosphate dehydrogenase (menaquinone-8), encoded by k141_178_22. Rhea 29223, 29224; MetaNetX MNXR99881.
- Hydrogen [cytosol] + 2 H+ [cytosol] + Menaquinone 8 [cytosol] -> 2 H+ [periplasm] + Menaquinol 8 [cytosol]. Hydrogenase (menaquinone8: 2 protons) (periplasm), encoded by (k141_178_16 and k141_178_17) or (k141_178_16 and k141_178_17 and k141_178_18). Rhea 29051, 29052; MetaNetX MNXR100754.
- L-Lactate + Menaquinone 8 -> Menaquinol 8 + Pyruvate in the cytosol. L-Lactate dehydrogenase (menaquinone) (EC 1.1.2.3), encoded by k141_169_34. MetaNetX MNXR101275.
- H+ + Menaquinone 8 + NADH -> Menaquinol 8 + NAD+ in the cytosol. NADH dehydrogenase (menaquinone-8 & 0 protons), encoded by k141_268_114 or k141_89_63 or (k141_268_113 and k141_268_114). Rhea 29243, 29244; MetaNetX MNXR101863.
- 4 H+ [cytosol] + Menaquinone 8 [cytosol] + NADH [cytosol] -> 3 H+ [periplasm] + Menaquinol 8 [cytosol] + NAD+ [cytosol]. NADH dehydrogenase (menaquinone-8 & 3 protons) (periplasm) (EC 1.6.5.3), encoded by k141_268_114 or (k141_268_112 and k141_268_114). MetaNetX MNXR101865.
- H+ + Menaquinone 8 + NADPH -> Menaquinol 8 + NADP+ in the cytosol. NADPH Quinone Reductase (Menaquinone-8), encoded by k141_368_235. Rhea 29115, 29116; MetaNetX MNXR101892.

Genes: k141_107_110, k141_107_117, k141_107_118, k141_293_206, k141_276_68, k141_276_69, k141_122_55, k141_393_90, k141_178_22, k141_178_16, k141_178_17, k141_178_18, k141_326_21, k141_169_34, k141_268_114, k141_89_63, k141_268_113, k141_268_112, k141_368_235, k141_122_63, k141_174_25, k141_103_2, k141_122_7, k141_268_170, k141_293_215, k141_122_85, k141_393_50, k141_110_9, k141_257_37, k141_304_33, k141_37_1